One subsystem of metaCyc (sthiele/pyasp), a genome-scale metabolic model of an organism or community that the file does not name: 5 reactions.
The model file names no subsystems; reactions are grouped by the subsystem or pathway that their identifiers have in BiGG, VMH, KEGG or MetaCyc, so a group may be only a fragment of its pathway.

- 4-deoxy-beta-D-gluc-4-enuronosyl-(1,3)-N-acetyl-D-galactosamine 4-sulfate: C14H19NO14S + H2O: H2O <=> H+: H + 3-(4-deoxy-beta-D-gluc-4-enuronosyl)-N-acetyl-D-glucosamine: C14H20NO11 + sulfate: O4S in the CCO-CYTOSOL. 4-Deoxy-beta-D-gluc-4-enuronosyl-(1,3)-N-acetyl-D-galactosamine-4-, no gene assigned.
- 4-deoxy-beta-D-gluc-4-enuronosyl-(1,3)-N-acetyl-D-galactosamine 6-sulfate: C14H19NO14S + H2O: H2O <=> H+: H + 3-(4-deoxy-beta-D-gluc-4-enuronosyl)-N-acetyl-D-glucosamine: C14H20NO11 + sulfate: O4S in the CCO-CYTOSOL. 4-Deoxy-beta-D-gluc-4-enuronosyl-(1,3)-N-acetyl-D-galactosamine-6-, no gene assigned.
- chondroitin sulfate C: C14H20NO15R1R2S <=> 4-deoxy-beta-D-gluc-4-enuronosyl-(1,3)-N-acetyl-D-galactosamine 6-sulfate: C14H19NO14S in the CCO-CYTOSOL. ChnAC, no gene assigned.
- chondroitin sulfate C: C14H20NO15R1R2S <=> chondroitin sulfate C: C14H20NO15R1R2S + 4-deoxy-beta-D-gluc-4-enuronosyl-(1,3)-N-acetyl-D-galactosamine 6-sulfate: C14H19NO14S in the CCO-CYTOSOL. ChS ABC lyase (ambiguous), no gene assigned.
- chondroitin sulfate C: C14H20NO15R1R2S <=> 4-deoxy-beta-D-gluc-4-enuronosyl-(1,3)-N-acetyl-D-galactosamine 6-sulfate: C14H19NO14S in the CCO-CYTOSOL. ChnAC, no gene assigned.

Subsystem: chondroitin sulfate degradation I (bacterial)